A KEGG organism pathway
Organism: Borreliella afzelii K78 (Prokaryotes > Bacteria > Spirochaetota > Borreliella)
The steps and any description are KEGG's general ones. This genome's genes are matched to them by orthology.

[Reactions]
- Cys-Gly => Glycine + L-Cysteine. Cys-Gly + H2O <=> L-Cysteine + Glycine (R00899, EC 3.4.13.-). Catalysed by dipeptidase D: pepD (BAFK78_610).
- R-S-Cysteinylglycine => S-Substituted L-cysteine + Glycine. R-S-Cysteinylglycine + H2O <=> S-Substituted L-cysteine + Glycine (R04951, EC 3.4.13.-). Catalysed by dipeptidase D: pepD.
- NADP+ => NADPH. 6-Phospho-D-gluconate + NADP+ <=> D-Ribulose 5-phosphate + CO2 + NADPH + H+ (R01528, EC 1.1.1.44). Catalysed by 6-phosphogluconate dehydrogenase: gnd (BAFK78_561).
- NADP+ => NADPH. beta-D-Glucose 6-phosphate + NADP+ <=> D-Glucono-1,5-lactone 6-phosphate + NADPH + H+ (R02736, EC 1.1.1.363, 1.1.1.49). Catalysed by glucose-6-phosphate 1-dehydrogenase: zwf (BAFK78_645).

Name of this pathway: Glutathione metabolism - Borreliella afzelii K78
KEGG pathway bafe00480
Class: Metabolism > Metabolism of other amino acids
